One subsystem of Reduced_model_CF_ZeLa_P6_Bio148 (LewisLabUCSD/iCHO3K), a genome-scale metabolic model of an organism or community that the file does not name: 28 reactions and 31 genes.

reaction | equation | compartment | EC | gene rule | PMID
Nucleoside triphosphate pyrophosphorylase (utp) | h2o + Uridine 5'-triphosphate → H+ + diphosphate + ump c9h11n2o9p | extracellular space | 3.6.1.8, 3.6.1.9 | Itpa | -
2-deoxy-D-ribose 1-phosphate phosphorylase | h2o + 2-deoxy-d-ribose 1-phosphate → phosphate + deoxyribose c5h10o4 | cytosol | - | - | -
carbamoyl-phosphate synthase (glutamine-hydrolysing) | 2 atp c10h12n5o13p3 + h2o + l-glutamine + bicarbonate → 2 H+ + l-glutamate(1-) + phosphate + 2 adp c10h12n5o10p2 + carbamoyl phosphate | cytosol | 6.3.5.5 | Cad | -
aspartate carbamoyltransferase (reversible) | l-aspartate(1-) + carbamoyl phosphate ⇌ H+ + phosphate + n-carbamoyl-l-aspartate | cytosol | - | Cad | -
dihydroorotase | h2o + (s)-dihydroorotate; (s)-4,5-dihydroorotate ⇌ H+ + n-carbamoyl-l-aspartate | cytosol | 3.5.2.3 | Cad | -
Cytosine deaminase | H+ + h2o + cytosine → ammonium + uracil | cytosol | 3.5.4.1 | - | -
Dihydrouracil Dehydrogenase (NADP) | NADP+ + 5,6-dihydrouracil ⇌ H+ + NADPH + uracil | cytosol | 1.3.1.2 | Dpyd | -
Uracil Phosphoribosyltransferase | 5-phospho-alpha-d-ribose 1-diphosphate + uracil → diphosphate + ump c9h11n2o9p | cytosol | - | Uprt | -
5'-nucleotidase (UMP) | h2o + ump c9h11n2o9p → phosphate + uridine | cytosol | 3.1.3.5 | Nt5c3a or Nt5c or Nt5c2 | -
uridine kinase (ATP:Uridine) | atp c10h12n5o13p3 + uridine → H+ + adp c10h12n5o10p2 + ump c9h11n2o9p | cytosol | 2.7.1.213, 2.7.1.48 | Uck1 or Uck2 or Uckl1 | -
Uridine Kinase | gtp c10h12n5o14p3 + uridine → H+ + gdp c10h12n5o11p2 + ump c9h11n2o9p | cytosol | 2.7.1.48 | Uck1 or Uck2 or Uckl1 | -
CTP synthase (glutamine) | atp c10h12n5o13p3 + h2o + l-glutamine + Uridine 5'-triphosphate → 2 H+ + l-glutamate(1-) + phosphate + adp c10h12n5o10p2 + ctp c9h12n3o14p3 | cytosol | 6.3.4.2 | Ctps2 or Ctps1 | -
dihydoorotic acid dehydrogenase (quinone10) | ubiquinone-10 [mitochondrion] + (s)-dihydroorotate; (s)-4,5-dihydroorotate [cytosol] → ubiquinol-10 [mitochondrion] + orotate c5h3n2o4 [cytosol] | several | - | Dhodh | -
orotate phosphoribosyltransferase | diphosphate + orotidine 5'-phosphate ⇌ 5-phospho-alpha-d-ribose 1-diphosphate + orotate c5h3n2o4 | cytosol | 2.4.2.10 | Umps | -
dihydropyrimidinase (5,6-dihydrouracil) | h2o + 5,6-dihydrouracil → H+ + n-carbamoyl-beta-alanine | cytosol | 3.5.2.2 | Dpys or Dpysl3 or Dpysl2 | -
b-ureidopropionase | 2 H+ + h2o + n-carbamoyl-beta-alanine → ammonium + co2 + beta-alanine | cytosol | 3.5.1.6 | Upb1 | -
dTMP kinase in mitochondria | atp c10h12n5o13p3 + dtmp c10h13n2o8p → adp c10h12n5o10p2 + dtdp c10h13n2o11p2 | mitochondrion | 2.7.4.12, 2.7.4.13, 2.7.4.9 | Dtymk | -
5'-nucleotidase (dUMP) | h2o + dump c9h11n2o8p → phosphate + deoxyuridine | cytosol | 3.1.3.5, 3.1.3.89 | Nt5c3a or Nt5c3b or Nt5c or Nt5c2 | -
5'-nucleotidase (UMP), lysosome | h2o + ump c9h11n2o9p → phosphate + uridine | lysosome | 3.1.3.5 | Acp2 or Acp3 or Acp6 or Acp5 | -
5'-nucleotidase (dCMP) | h2o + dcmp c9h12n3o7p → phosphate + deoxycytidine | cytosol | 3.1.3.5, 3.1.3.89 | Nt5c1b or Nt5c or Guca1a or Nt5c1a or Nt5c3a or Nt5e | -
5'-nucleotidase (dCMP), lysosomal | h2o + DCMP → phosphate + 2'-deoxycytidine | lysosome | 3.1.3.5, 3.1.3.89 | Acp2 or Acp3 or Acp6 or Acp5 | -
5'-nucleotidase (CMP) | h2o + cmp c9h12n3o8p → phosphate + cytidine | cytosol | 3.1.3.5, 3.1.3.91 | Nt5c3a or Nt5c2 or Nt5c1a or Nt5c or Nt5e or Nt5c1b | -
5'-nucleotidase (dTMP) | h2o + dtmp c10h13n2o8p → phosphate + thymidine c10h14n2o5 | cytosol | 3.1.3.35, 3.1.3.5, 3.1.3.89 | Nt5c3a or Nt5c or Nt5c2 or Nt5c1a or Nt5e or Nt5c1b | -
5'-nucleotidase (dTMP), lysosomal | h2o + dtmp c10h13n2o8p → phosphate + thymidine c10h14n2o5 | lysosome | 3.1.3.35, 3.1.3.5, 3.1.3.89 | Acp2 or Acp3 or Acp6 or Acp5 | -
orotidine-5'-phosphate decarboxylase | H+ + orotidine 5'-phosphate → co2 + ump c9h11n2o9p | cytosol | 4.1.1.23 | Umps | -
RE0452 | datp c10h12n5o12p3 + DTMP ⇌ dtdp c10h13n2o11p2 + dadp c10h12n5o9p2 | nucleus | - | - | -
RE0453 | datp c10h12n5o12p3 + dtdp c10h13n2o11p2 ⇌ dttp c10h13n2o14p3 + dadp c10h12n5o9p2 | nucleus | - | LOC100765914 or LOC100765627 | -
RE2954 | H+ + phosphoenolpyruvate + dtdp c10h13n2o11p2 → pyruvate + dttp c10h13n2o14p3 | cytosol | - | Pkm | -

Genes: Itpa, Cad, Ctps2, Ctps1, Dhodh, Dpys, Dpysl3, Dpysl2, Dtymk, Dpyd, Uprt, Nt5c3a, Nt5c3b, Nt5c, Nt5c2, Acp2, Acp3, Acp6, Acp5, Nt5c1b, Guca1a, Nt5c1a, Nt5e, Umps, LOC100765914, LOC100765627, Pkm, Upb1, Uck1, Uck2, Uckl1

Subsystem: PYRIMIDINE METABOLISM